AGORA2 Bacillus cereus BAG1O 1: Tetrahydrobiopterin metabolism
Organism: Bacillus cereus BAG1O 1
5 reactions and 10 genes.

1. GTP Cyclohydrolase I (GTPCI), EC 3.5.4.16
   GTP + Water => 7,8-dihydroneopterin 3-triphosphate(4-) + Formate + proton  (cytosol)
   Genes: 1053167.3.1447_1.peg or 1053167.3.3888_1.peg

2. 6-Pyruvoyltetrahydropterin Synthase (PTHPS), EC 4.2.3.12
   7,8-dihydroneopterin 3-triphosphate(4-) => 6-pyruvoyl-5,6,7,8-tetrahydropterin + triphosphate(5-)  (cytosol)
   Genes: WP_000426941.1 or WP_000368412.1

3. Tetrahydrobiopterin-4A-Carbinolamine Dehydratase (THBPT4ACAMDASE)
   4a-hydroxytetrahydrobiopterin => 6,7-dihydrobiopterin + Water  (cytosol)
   Genes: IC7_RS06985 or WP_000979550.1

4. 6, 7-Dihydropteridine Reductase (DHPR), EC 1.5.1.34
   6,7-dihydrobiopterin + proton + Nicotinamide adenine dinucleotide - reduced => Nicotinamide adenine dinucleotide + 5,6,7,8-tetrahydrobiopterin  (cytosol)
   Genes: WP_000575872.1 or IC7_RS01685 or IC7_RS27195 or WP_000549367.1

5. NADPH:6, 7-Dihydropteridine Oxidoreductase Ec:1.5.1.34 (r0398)
   6,7-dihydrobiopterin + proton + Nicotinamide adenine dinucleotide phosphate - reduced => Nicotinamide adenine dinucleotide phosphate + 5,6,7,8-tetrahydrobiopterin  (cytosol)
   Genes: WP_000575872.1 or IC7_RS01685 or IC7_RS27195 or WP_000549367.1

Genes: WP_000575872.1, IC7_RS01685, IC7_RS27195, WP_000549367.1, 1053167.3.1447_1.peg, 1053167.3.3888_1.peg, WP_000426941.1, WP_000368412.1, IC7_RS06985, WP_000979550.1